Polyketide sugar unit biosynthesis in Shewanella sp. (strain W3-18-1)
Subsystem of Path2Models BMID000000140728, a genome-scale metabolic model of Shewanella sp. (strain W3-18-1). It holds 4 reactions and 12 genes.
The model assigns no subsystems; reactions are grouped by the KEGG pathway of their KEGG reaction, so a group may be only a fragment of its pathway. Arrows are two-way because the pipeline did not curate directions.

reaction | equation | compartment | EC | gene rule | PMID
MNXR19172_i: dTDP-6-deoxy-L-talose:NADP+ 4-oxidoreductase | H(+) + dTDP-4-dehydro-6-deoxy-L-mannose(2-) + NADPH <-> NADP(+) + dTDP-6-deoxy-beta-L-mannose | intracellular | 1.1.1.133, 1.1.1.134 | Sputw3181_1465 or MetaCyc_GCOY_1509_MONOMER | -
MNXR20325_i: dTDP-4-dehydro-6-deoxy-D-glucose 3,5-epimerase | dTDP-4-dehydro-6-deoxy-L-mannose(2-) <-> dTDP-4-dehydro-6-deoxy-alpha-D-glucose | intracellular | 5.1.3.13 | Sputw3181_1466 or Sputw3181_1476 or MetaCyc_GCOY_1510_MONOMER or MetaCyc_GCOY_1520_MONOMER | -
MNXR5009_i: dTDPglucose 4,6-hydro-lyase | H2O + dTDP-4-dehydro-6-deoxy-alpha-D-glucose <-> dTDP-alpha-D-glucose | intracellular | 4.2.1.46 | Sputw3181_1463 or Sputw3181_1473 or MetaCyc_GCOY_1507_MONOMER or MetaCyc_GCOY_1517_MONOMER | -
MNXR31449_i: dTTP:alpha-D-glucose-1-phosphate thymidylyltransferase | H(+) + diphosphate(3-) + dTDP-alpha-D-glucose <-> H(+) + dTTP(3-) + alpha-D-glucose 1-phosphate(2-) | intracellular | 2.7.7.24, 2.7.7.33 | Sputw3181_1464 or MetaCyc_GCOY_1508_MONOMER | -